Pathway: Two-component system - Chryseobacterium sp.
KEGG pathway chra02020
Organism: Chryseobacterium sp. (Prokaryotes > Bacteria > Bacteroidota > Chryseobacterium)
Genes are placed on KEGG's reference pathway by orthology. The organism may not use every step.
Only part of this genome's gene assignments is listed here.
Class: Environmental Information Processing > Signal transduction

[Interactions and regulation (reference wiring, genes placed by orthology)]
- Orthophosphate is linked to F7R58_00500 [phoR] (relation type not given).
- Potassium cation activates F7R58_07945 [kdpD].

[Genes]
- F7R58_07680: protein-glutamate O-methyltransferase CheR [K00575; EC 2.1.1.80]
- F7R58_04640: acetyl-CoA C-acyltransferase [K00626; EC 2.3.1.9]
- kdpA (F7R58_07925): potassium-transporting ATPase potassium-binding subunit [K01546]
- kdpB (F7R58_07930): potassium-transporting ATPase subunit KdpB [K01547; EC 7.2.2.6]
- F7R58_00355: glutamine synthetase type III [K01915; EC 6.3.1.2]
- F7R58_09400: polysaccharide export protein [K01991]
- dnaA (F7R58_04975): chromosomal replication initiator protein [K02313]
- rpoN (F7R58_09540): RNA polymerase sigma-54 factor [K03092]
- F7R58_07685: chemotaxis protein CheB [K03412; EC 3.1.1.61, 3.5.1.44]
- uraH (F7R58_07885): hydroxyisourate hydrolase [K07127; EC 3.5.2.17]
- F7R58_00500: HAMP domain-containing histidine kinase [K07636; EC 2.7.13.3]
- F7R58_07945: sensor protein KdpD [K07646; EC 2.7.13.3]
- F7R58_05225: GAF domain-containing protein [K11354; EC 2.7.13.3]
- ccoN (F7R58_00885): cytochrome-c oxidase, cbb3-type subunit I [K15862; EC 7.1.1.9]
- F7R58_09205: polysaccharide biosynthesis tyrosine autokinase [K16692; EC 2.7.10.3]
- F7R58_09395: polysaccharide biosynthesis tyrosine autokinase [K16692; EC 2.7.10.3]
- F7R58_04980: low molecular weight phosphotyrosine protein phosphatase [K25307; EC 3.1.3.48]
